Exchange/demand reaction in Streptococcus pneumoniae GA44511
Subsystem of AGORA2 Streptococcus pneumoniae GA44511, a genome-scale metabolic model of Streptococcus pneumoniae GA44511, version 2.01. It holds 158 reactions and 108 genes.

- ATP + H2O -> ADP + H+ + phosphate in the cytosol. Demand for ATP, Cytosolic, no gene assigned.
- -> DNA replication in the cytosol. DNA replication, encoded by SPAR86_RS12320 and unknown gene and SPAR86_RS06975 and SPAR86_RS11710 and SPAR86_RS08805 and SPAR86_RS07395 and SPAR86_RS14365 and SPAR86_RS07405 and SPAR86_RS14370 and SPAR86_RS12325 and SPAR86_RS07885 and SPAR86_RS09180 and unknown gene and SPAR86_RS07195 and SPAR86_RS07755 and unknown gene and SPAR86_RS09390 and SPAR86_RS10560 and SPAR86_RS09315 and SPAR86_RS11585 and SPAR86_RS07470 and SPAR86_RS08825 and SPAR86_RS08680.
- -> Protein biosynthesis in the cytosol. Protein biosynthesis, encoded by SPAR86_RS04525 and SPAR86_RS04635 and SPAR86_RS04500 and SPAR86_RS10245 and unknown gene and SPAR86_RS04590 and SPAR86_RS13745 and SPAR86_RS14165 and SPAR86_RS04540 and SPAR86_RS08765 and SPAR86_RS12965 and SPAR86_RS05495 and SPAR86_RS04940 and SPAR86_RS09685 and SPAR86_RS04625 and SPAR86_RS05520 and SPAR86_RS04555 and SPAR86_RS11190 and SPAR86_RS04565 and SPAR86_RS14500 and SPAR86_RS04510 and SPAR86_RS04550 and SPAR86_RS10555 and SPAR86_RS08775 and SPAR86_RS04535 and SPAR86_RS04580 and SPAR86_RS11325 and SPAR86_RS11165 and SPAR86_RS04575 and SPAR86_RS05390 and SPAR86_RS04520 and SPAR86_RS09570 and SPAR86_RS09540 and SPAR86_RS04515 and SPAR86_RS04945 and SPAR86_RS13805 and SPAR86_RS09825 and SPAR86_RS04730 and SPAR86_RS07095 and SPAR86_RS07315 and SPAR86_RS14290 and SPAR86_RS04585 and SPAR86_RS13530 and SPAR86_RS03880 and SPAR86_RS07970 and SPAR86_RS06740 and SPAR86_RS13490 and SPAR86_RS14220 and SPAR86_RS04595 and SPAR86_RS06170 and SPAR86_RS07975 and SPAR86_RS06125 and (SPAR86_RS13810 or SPAR86_RS13100 or SPAR86_RS08035) and SPAR86_RS09965 and SPAR86_RS13625 and SPAR86_RS06395 and SPAR86_RS10250 and SPAR86_RS04560 and unknown gene and SPAR86_RS06225 and SPAR86_RS04495 and SPAR86_RS04505 and SPAR86_RS04530 and SPAR86_RS04615 and SPAR86_RS05505 and SPAR86_RS04570 and SPAR86_RS04805 and SPAR86_RS04620 and SPAR86_RS13705 and SPAR86_RS06180 and SPAR86_RS04545 and SPAR86_RS09680 and SPAR86_RS07020 and SPAR86_RS04800 and SPAR86_RS10565 and SPAR86_RS05500 and SPAR86_RS11705.
- -> RNA transcription in the cytosol. RNA transcription, encoded by unknown gene and SPAR86_RS09320 and SPAR86_RS07045 and SPAR86_RS10640 and SPAR86_RS09220 and unknown gene and SPAR86_RS06050 and SPAR86_RS04630 and SPAR86_RS08605 and SPAR86_RS13255 and SPAR86_RS12795 and SPAR86_RS09215 and SPAR86_RS12790.
Boundary reactions, cytosol, leaves the system: 5-deoxyribose; 5-Methylthio-D-ribose; Hydroquinone; Sodium; L-homocysteine; Ubiquinol-8; teichuronic acid (GlcA + GalNac, 45 repeating unit).
Boundary reactions, cytosol, both ways: 4,5-dihydroxy-2,3-pentanedione; Produced biomass; Peptidoglycan polymer (n-1 subunits).
Boundary reactions, extracellular space, both ways: meso-2,6-Diaminoheptanedioate; 4-Aminobenzoate; 4-Amino-5-hydroxymethyl-2-methylpyrimidine; 7-Aminoclonazepam; Tyr-194 of apo-glycogenin protein (primer for glycogen synthesis); Acetate; Acetaldehyde; N-acetyl-D-glucosamine; N-acetylneuraminate; Adenine; Adenosylcobalamin; L-alanine; L-alanyl-L-aspartate; L-alanyl-L-glutamine; L-alanyl-L-glutamate; L-alanylglycine; L-alanyl-L-histidine; L-alanyl-L-leucine; L-alanyl-L-threonine; 7-Amino Nitrozepam; L-arabinose; Arbutin; L-arginine; L-asparagine; L-aspartate; Biotin; calcium(2+); Cadmium; cellobiose; L-cysteinylglycine; Chloramphenicol; Chloride; Carbon dioxide; Co2+; Cu2+; L-cysteine; Clonazepam; Gemcitabine; 2,2-Difluorodeoxyuridine; Ethanol; formaldehyde; Fe2+; Fe3+; Folate; Formate; D-Fructose; D-Galactose; galactitol; D-Glucosamine; glycolaldehyde; D-glucose; D-glucuronate; L-glutamine; L-glutamate; Glycine; Glycyl-L-asparagine; Glycyl-L-aspartate; glycine betaine; Glycerol; Gly-Cys; Glycyl-L-glutamine; Glycyl-L-glutamate; glycogen, structure 2 (glycogenin-1,6-{7[1,4-Glc], 4[1,4-Glc]}); glycogen, structure 4 (glycogenin-1,6-{2[1,4-Glc], [1,4-Glc]}); glycogen, structure 5 (glycogenin-2[1,4-Glc]); Glycylleucine; Glycyl-L-methionine; Glycylphenylalanine; Glycylproline; Glycyl-L-tyrosine; proton; Water; Hydrogen sulfide; hyaluronan; hyaluronan degradation product 1; hyaluronan biosynthesis, precursor 1; Hg2+; L-histidine; L-isoleucine; Chicory inulin; potassium; Kestose (2 fru, 1 glc inulin-type fructo-oligosaccharide); Kestopentaose (4 fru, 1 glc inulin-type fructo-oligosaccharide); Kestotetraose (3 fru, 1 glc inulin-type fructo-oligosaccharide); L-lactate; Lactulose; Lactose; L-leucine; L-lysine; Maltose; Maltohexaose; maltotriose; D-Mannose; mannotriose (beta-1,4); D-Methionine; L-methionine; L-methionyl-L-alanine; L-methionine-R-sulfoxide; L-Methionine Sulfoxide; magnesium; Mn2+; D-Mannitol; Menaquinone 7; Sodium; Nicotinate; Nicotinamide; Nitrosochloramphenicol; Ammonium; NMN; Nitrate; Nitrazepam, Benzalin, Neozepam; O2; Ornithine; Lead; L-phenylalanine; Protoheme; hydrogenphosphate; (R)-Pantothenate; L-proline; Putrescine; Pyridoxine; Ubiquinone-8; Raffinose; Riboflavin; Salicin; D-glucitol; sulfate; Spermidine; Stachyose; Succinate; Sucrose; Thiamin; L-threonine; trimethylamine; Trimethylamine N-oxide; Trehalose; L-tryptophan; L-tyrosine; uracil; Urea; L-valine; Xanthine; aldehydo-D-xylose; Zinc.

Genes: SPAR86_RS12320, SPAR86_RS06975, SPAR86_RS11710, SPAR86_RS08805, SPAR86_RS07395, SPAR86_RS14365, SPAR86_RS07405, SPAR86_RS14370, SPAR86_RS12325, SPAR86_RS07885, SPAR86_RS09180, SPAR86_RS07195, SPAR86_RS07755, SPAR86_RS09390, SPAR86_RS10560, SPAR86_RS09315, SPAR86_RS11585, SPAR86_RS07470, SPAR86_RS08825, SPAR86_RS08680, SPAR86_RS04525, SPAR86_RS04635, SPAR86_RS04500, SPAR86_RS10245, SPAR86_RS04590, SPAR86_RS13745, SPAR86_RS14165, SPAR86_RS04540, SPAR86_RS08765, SPAR86_RS12965, SPAR86_RS05495, SPAR86_RS04940, SPAR86_RS09685, SPAR86_RS04625, SPAR86_RS05520, SPAR86_RS04555, SPAR86_RS11190, SPAR86_RS04565, SPAR86_RS14500, SPAR86_RS04510, SPAR86_RS04550, SPAR86_RS10555, SPAR86_RS08775, SPAR86_RS04535, SPAR86_RS04580, SPAR86_RS11325, SPAR86_RS11165, SPAR86_RS04575, SPAR86_RS05390, SPAR86_RS04520, SPAR86_RS09570, SPAR86_RS09540, SPAR86_RS04515, SPAR86_RS04945, SPAR86_RS13805, SPAR86_RS09825, SPAR86_RS04730, SPAR86_RS07095, SPAR86_RS07315, SPAR86_RS14290, SPAR86_RS04585, SPAR86_RS13530, SPAR86_RS03880, SPAR86_RS07970, SPAR86_RS06740, SPAR86_RS13490, SPAR86_RS14220, SPAR86_RS04595, SPAR86_RS06170, SPAR86_RS07975, SPAR86_RS06125, SPAR86_RS13810, SPAR86_RS13100, SPAR86_RS08035, SPAR86_RS09965, SPAR86_RS13625, SPAR86_RS06395, SPAR86_RS10250, SPAR86_RS04560, SPAR86_RS06225, SPAR86_RS04495, SPAR86_RS04505, SPAR86_RS04530, SPAR86_RS04615, SPAR86_RS05505, SPAR86_RS04570, SPAR86_RS04805, SPAR86_RS04620, SPAR86_RS13705, SPAR86_RS06180, SPAR86_RS04545, SPAR86_RS09680, SPAR86_RS07020, SPAR86_RS04800, SPAR86_RS10565, SPAR86_RS05500, SPAR86_RS11705, SPAR86_RS09320, SPAR86_RS07045, SPAR86_RS10640, SPAR86_RS09220, SPAR86_RS06050, SPAR86_RS04630, SPAR86_RS08605, SPAR86_RS13255, SPAR86_RS12795, SPAR86_RS09215, SPAR86_RS12790